Sulfur metabolism in Devosia sp. Leaf64
Subsystem of 1736229.0 (lanl/friendlyNets), a genome-scale metabolic model of Devosia sp. Leaf64. It holds 4 reactions and 5 genes.
The model file names no subsystems; reactions are grouped by the subsystem or pathway that their identifiers have in BiGG, VMH, KEGG or MetaCyc, so a group may be only a fragment of its pathway.

- HCN + H2S2O3 <=> Thiocyanate + H+ + Sulfite in the cytosol. thiosulfate:cyanide sulfurtranserase (EC 2.8.1.1), encoded by WP_062630741.1 or WP_162236093.1.
- 3 H2O + 3 NADP + H2S <=> 3 NADPH + 3 H+ + Sulfite in the cytosol. hydrogen-sulfide:NADP+ oxidoreductase (EC 1.8.1.2, 1.8.2.2), encoded by WP_062630438.1.
- 3-phosphoadenylylsulfate + trdrd => Adenosine 3-5-bisphosphate + H+ + Sulfite + trdox in the cytosol. adenosine 3',5'-bisphosphate,sulfite:oxidized-thioredoxin oxidoreductase (3'-phosphoadenosine-5'-phosphosulfate -forming) (EC 1.8.4.8), encoded by WP_082461158.1 or WP_061908590.1.
- 5 H2O + 8 Cytochrome c3+ + H2S2O3 => 2 Sulfate + 11 H+ + 8 Cytochrome c2+ in the cytosol. rxn40040_c0, no gene assigned.